One subsystem of D2R18 (sirno/niche_expansion_data), a genome-scale metabolic model of an organism or community that the file does not name: 5 reactions and 2 genes.
The model file names no subsystems; reactions are grouped by the subsystem or pathway that their identifiers have in BiGG, VMH, KEGG or MetaCyc, so a group may be only a fragment of its pathway.

1. Fatty acid oxidation (tetradecanoate)
   ATP + 7 CoA + 6 FAD + 6 H2O + 6 NAD+ + Tetradecanoate (n-C14:0) → 7 Acetyl-CoA + AMP + 6 FADH2 + 6 H+ + 6 NADH + Diphosphate  (cytosol)
   Genes: SEED_fig_6666666_289147_peg_2862 and SEED_fig_6666666_289147_peg_2864

2. FAO10
   ATP + 9 CoA + 7 FAD + 8 H2O + 8 NAD+ + Octadecenoate (n-C18:1) → 9 Acetyl-CoA + AMP + 7 FADH2 + 8 H+ + 8 NADH + Diphosphate  (cytosol)
   Genes: SEED_fig_6666666_289147_peg_2862 and SEED_fig_6666666_289147_peg_2864

3. FAO11
   ATP + 8 CoA + 6 FAD + 7 H2O + Hexadecenoate (n-C16:1) + 7 NAD+ → 8 Acetyl-CoA + AMP + 6 FADH2 + 7 H+ + 7 NADH + Diphosphate  (cytosol)
   Genes: SEED_fig_6666666_289147_peg_2862 and SEED_fig_6666666_289147_peg_2864

4. Fatty acid oxidation (n-C16:0)
   ATP + 8 CoA + 7 FAD + 7 H2O + Hexadecanoate (n-C16:0) + 7 NAD+ → 8 Acetyl-CoA + AMP + 7 FADH2 + 7 H+ + 7 NADH + Diphosphate  (cytosol)
   Genes: SEED_fig_6666666_289147_peg_2862 and SEED_fig_6666666_289147_peg_2864

5. Fatty acid oxidation (octadecanoate)
   ATP + 9 CoA + 8 FAD + 8 H2O + 8 NAD+ + Octadecanoate (n-C18:0) → 9 Acetyl-CoA + AMP + 8 FADH2 + 8 H+ + 8 NADH + Diphosphate  (cytosol)
   Genes: SEED_fig_6666666_289147_peg_2862 and SEED_fig_6666666_289147_peg_2864

Genes: SEED_fig_6666666_289147_peg_2862, SEED_fig_6666666_289147_peg_2864

Subsystem: Fatty Acid Metabolism